Reactions with no subsystem in Escherichia coli P0301867 13
Subsystem of AGORA2 Escherichia coli P0301867 13, a genome-scale metabolic model of Escherichia coli P0301867 13, version 2.01. It holds 36 reactions and 11 genes.

reaction | equation | compartment | EC | gene rule | PMID
ATP synthase (four protons for one ATP), periplasmatic | ADP [cytosol] + 4 H+ [periplasm] + phosphate [cytosol] → ATP [cytosol] + H2O [cytosol] + 3 H+ [cytosol] | several | - | - | -
cytochrome oxidase bd (ubiquinol-8: 2 protons), periplasmatic | 2 H+ [cytosol] + 0.5 O2 [cytosol] + Ubiquinol-8 [cytosol] → H2O [cytosol] + 2 H+ [periplasm] + Ubiquinone-8 [cytosol] | several | - | - | -
formate dehydrogenase (quinone-8: 2 protons), periplasmatic | Formate [cytosol] + 3 H+ [cytosol] + Ubiquinone-8 [cytosol] → CO2 [cytosol] + 2 H+ [periplasm] + Ubiquinol-8 [cytosol] | several | - | - | -
FMNH2-dependent monooxygenase | Reduced FMN + Isethionic acid + O2 → FMN + glycolaldehyde + H2O + H+ + Sulfite | cytosol | 1.14.14.5 | ECP030186713_RS05860 | -
FMNH2-dependent monooxygenase (methanesulfonate) | Reduced FMN + methanesulfonate + O2 → formaldehyde + FMN + H2O + H+ + Sulfite | cytosol | 1.14.14.34, 1.14.14.5, 1.14.14. | ECP030186713_RS05860 | -
FMNH2-dependent monooxygenase (ethanesulfonate) | ethanesulfonate + Reduced FMN + O2 → Acetaldehyde + FMN + H2O + H+ + Sulfite | cytosol | - | ECP030186713_RS05860 | -
FMNH2-dependent monooxygenase (butanesulfonate) | butanesulfonate + Reduced FMN + O2 → Butanal + FMN + H2O + H+ + Sulfite | cytosol | 1.14.14.5 | ECP030186713_RS05860 | -
FMN-dependent monooxygenase (hexanesulfonate) | Reduced FMN + hexanesulfonate + O2 → FMN + H2O + H+ + hexanal + Sulfite | cytosol | - | ECP030186713_RS05860 | -
FMNH2-dependent monooxygenase (sulfoacetate) | Reduced FMN + O2 + sulfoacetate → FMN + glyoxylate + H2O + H+ + Sulfite | cytosol | - | ECP030186713_RS05860 | -
frdo | Reduced ferredoxin + NADP+ → Oxidized ferredoxin + H+ + NADPH | cytosol | 1.18.1.2 | ECP030186713_RS22655 | -
hydrogen:ferredoxin oxidoreductase | Reduced ferredoxin → Oxidized ferredoxin + Hydrogen | cytosol | 1.12.7.2 | - | -
hydrogenase (ubiquinone-8: 2 protons), periplasmatic | Hydrogen [cytosol] + 2 H+ [cytosol] + Ubiquinone-8 [cytosol] → 2 H+ [periplasm] + Ubiquinol-8 [cytosol] | several | - | - | -
Hydrogenase (menaquinone8: 2 protons), periplasmatic | Hydrogen [cytosol] + 2 H+ [cytosol] + Menaquinone 8 [cytosol] → 2 H+ [periplasm] + Menaquinol 8 [cytosol] | several | - | - | -
Cytochrome oxidase, proton pump (Menaquinol), periplasmatic | 4 H+ [cytosol] + Menaquinol 8 [cytosol] + 0.5 O2 [cytosol] → H2O [cytosol] + 4 H+ [periplasm] + Menaquinone 8 [cytosol] | several | - | - | -
NADH dehydrogenase (menaquinone-8 & 0 protons) | H+ + Menaquinone 8 + NADH → Menaquinol 8 + NAD+ | cytosol | 1.6.5.3 | ECP030186713_RS06775 | -
cytochrome oxidase bd (menaquinol-8: 2 protons), periplasmatic | 2 H+ [cytosol] + Menaquinol 8 [cytosol] + 0.5 O2 [cytosol] → H2O [cytosol] + 2 H+ [periplasm] + Menaquinone 8 [cytosol] | several | - | - | -
bio1 | 0.0079397 10-Formyltetrahydrofolate + 0.0079397 2-Demethylmenaquinone 8 + 0.0079397 5-Methyltetrahydrofolate + 0.0079397 acyl carrier protein + 0.0018061 Peptidoglycan polymer (n subunits) + 0.0079397 Adenosylcobalamin + 0.26756 L-alanine + 0.0079397 S-Adenosyl-L-methionine + 0.1934 L-arginine + 0.14833 L-asparagine + 0.14833 L-aspartate + 41.2914 ATP + 0.0079397 calcium(2+) + 0.0079397 Chloride + 0.0085871 cardiolipin (tetraoctadecanoyl, n-C18:0) + 0.0085871 cardiolipin (14-methyl-hexadecanoyl, anteiso-C17) + 0.0085871 cardiolipin (15-methyl-hexadecanoyl, iso-C17) + 0.0079397 CoA + 0.0079397 Co2+ + 0.025039 core oligosaccharide lipid A + 0.026124 CTP + 0.0079397 Cu2+ + 0.056954 L-cysteine + 0.013248 dATP + 0.013625 dCTP + 0.013625 dGTP + DNA replication + 0.02504 dTDP-L-rhamnose + 0.013248 dTTP + 0.0079397 FAD + 0.0079397 Fe2+ + 0.0079397 Fe3+ + 0.261 L-glutamine + 0.261 L-glutamate + 0.40933 Glycine + 0.0079397 Reduced glutathione + 0.042403 GTP + 41.257 H+ + 0.081948 L-histidine + 0.27043 L-isoleucine + 0.0079397 potassium + 0.02504 KDO(2)-lipid IV(A) with laurate + 0.34746 L-leucine + 0.3237 L-lysine + 0.1135 L-methionine + 0.0079397 magnesium + 0.0079397 Mn2+ + 0.0079397 Menaquinone 8 + 0.0079397 NAD+ + 0.0079397 NADP+ + 0.0085871 phosphatidylethanolamine (dioctadecanoyl, n-C18:0) + 0.0085871 Phosphatidylethanolamine (14-methyl-hexadecanoyl, anteiso-C17) + 0.0085871 Phosphatidylethanolamine (15-methyl-hexadecanoyl, iso-C17) + 0.0085871 Phosphatidylglycerol (dioctadecanoyl, n-C18:0) + 0.0085871 Phosphatidylglycerol (14-methyl-hexadecanoyl, anteiso-C17) + 0.0085871 Phosphatidylglycerol (15-methyl-hexadecanoyl, iso-C17) + 0.17619 L-phenylalanine + 0.0079397 Protoheme + 0.16103 L-proline + Protein biosynthesis + 0.0079397 Putrescine + 0.0079397 Pyridoxal 5-phosphate + 0.0079397 Ubiquinone-8 + 0.0079397 Riboflavin + RNA transcription + 0.21675 L-serine + 0.0079397 Siroheme + 0.0079397 sulfate + 0.0079397 Spermidine + 0.0079397 5,6,7,8-Tetrahydrofolate + 0.0079397 Thiamine diphosphate + 0.18684 L-threonine + 0.054496 L-tryptophan + 0.11104 L-tyrosine + 0.0018061 Undecaprenyl diphosphate + 0.028225 UTP + 0.30772 L-valine + 0.0079397 Zinc → 0.0072242 Peptidoglycan polymer (n-1 subunits) + 41.257 ADP + 0.0079397 apoprotein + Produced biomass + 0.0079397 Cobinamide + 0.0079397 5,6-Dimethylbenzimidazole + 45.354 H2O + 41.2491 phosphate + 0.18489 Diphosphate | cytosol | - | - | -
Dimethyl sulfoxide reductase (Menaquinol 8) | Dimethyl sulfoxide + Menaquinol 8 → Dimethyl sulfide + H2O + Menaquinone 8 | cytosol | 1.8.5.3 | ECP030186713_RS05655 and ECP030186713_RS05650 and ECP030186713_RS05660 | -
Dimethyl sulfoxide reductase (Menaquinol), periplasmatic | Dimethyl sulfoxide [periplasm] + Menaquinol 8 [cytosol] → Dimethyl sulfide [periplasm] + H2O [periplasm] + Menaquinone 8 [cytosol] | several | - | - | -
Ammonia-forming cytochrome c nitrite reductase, periplasmic (Menaquinol), periplasmatic | 2 H+ [periplasm] + 3 Menaquinol 8 [cytosol] + Nitrite [periplasm] → 2 H2O [periplasm] + 3 Menaquinone 8 [cytosol] + Ammonium [periplasm] | several | - | - | -
Nitrate reductase (Menaquinol-8), periplasmatic | 2 H+ [cytosol] + Menaquinol 8 [cytosol] + Nitrate [cytosol] → H2O [cytosol] + 2 H+ [periplasm] + Menaquinone 8 [cytosol] + Nitrite [cytosol] | several | - | - | -
Cytochrome c nitrite reductase | 6 Ferricytochrome c + 2 H2O + Ammonium ⇌ 6 Ferrocytochrome C + 8 H+ + Nitrite | cytosol | 1.7.2.2 | ECP030186713_RS23460 | -
Respiratory nitrate reductase, periplasmic (Menaquinol), periplasmatic | Menaquinol 8 [cytosol] + Nitrate [periplasm] → H2O [periplasm] + Menaquinone 8 [cytosol] + Nitrite [periplasm] | several | - | - | -
Ammonia-forming cytochrome c nitrite reductase, periplasmic (Ubiquinol), periplasmatic | 2 H+ [periplasm] + Nitrite [periplasm] + 3 Ubiquinol-8 [cytosol] → 2 H2O [periplasm] + Ammonium [periplasm] + 3 Ubiquinone-8 [cytosol] | several | - | - | -
Trimethylamine N-oxide reductase (menaquinol 8) | H+ + Menaquinol 8 + Trimethylamine N-oxide → H2O + Menaquinone 8 + trimethylamine | cytosol | 1.6.6.9 | ECP030186713_RS05650 and ECP030186713_RS05660 and ECP030186713_RS05655 | -
Trimethylamine N-oxide reductase menaquinol 8 (extracellular) irreversible, periplasmatic | H+ [periplasm] + Menaquinol 8 [cytosol] + Trimethylamine N-oxide [periplasm] → H2O [periplasm] + Menaquinone 8 [cytosol] + trimethylamine [periplasm] | several | - | - | -
Trimethylamine N-oxide reductase demethylmenaquinol 8 (extracellular), periplasmatic | 2-Demethylmenaquinol 8 [cytosol] + H+ [periplasm] + Trimethylamine N-oxide [periplasm] ⇌ 2-Demethylmenaquinone 8 [cytosol] + H2O [periplasm] + trimethylamine [periplasm] | several | - | - | -
Hydrogenase (Demethylmenaquinone-8: 2 protons) | 2-Demethylmenaquinone 8 + Hydrogen → 2-Demethylmenaquinol 8 | cytosol | 1.12.99.6 | (ECP030186713_RS16850 or ECP030186713_RS06055) and (ECP030186713_RS16835 or ECP030186713_RS06060) | -
Dimethyl sulfoxide reductase (Demethylmenaquinol 8) | 2-Demethylmenaquinol 8 + Dimethyl sulfoxide → 2-Demethylmenaquinone 8 + Dimethyl sulfide + H2O | cytosol | 1.8.5.3 | ECP030186713_RS05660 and ECP030186713_RS05650 and ECP030186713_RS05655 | -
NADH dehydrogenase (demethylmenaquinone-8 & 0 protons) | 2-Demethylmenaquinone 8 + H+ + NADH → 2-Demethylmenaquinol 8 + NAD+ | cytosol | 1.6.5.3 | ECP030186713_RS06775 | -
Dimethyl sulfoxide reductase (2-demethylmenaquinone), periplasmatic | 2-Demethylmenaquinol 8 [cytosol] + Dimethyl sulfoxide [periplasm] → 2-Demethylmenaquinone 8 [cytosol] + Dimethyl sulfide [periplasm] + H2O [periplasm] | several | - | - | -
Trimethylamine N-oxide reductase (demethylmenaquinol 8) | 2-Demethylmenaquinol 8 + H+ + Trimethylamine N-oxide → 2-Demethylmenaquinone 8 + H2O + trimethylamine | cytosol | 1.6.6.9 | ECP030186713_RS05660 and ECP030186713_RS05650 and ECP030186713_RS05655 | -
NADH dehydrogenase (ubiquinone-8 ) | H+ + NADH + Ubiquinone-8 → NAD+ + Ubiquinol-8 | cytosol | 1.6.5.3 | ECP030186713_RS06775 | -
NADH dehydrogenase (ubiquinone-8 & 3.5 protons), periplasmatic | 4.5 H+ [cytosol] + NADH [cytosol] + Ubiquinone-8 [cytosol] → 3.5 H+ [periplasm] + NAD+ [cytosol] + Ubiquinol-8 [cytosol] | several | - | - | -
Nitrate reductase (Ubiquinol-8), periplasmatic | 2 H+ [cytosol] + Nitrate [cytosol] + Ubiquinol-8 [cytosol] → H2O [cytosol] + 2 H+ [periplasm] + Nitrite [cytosol] + Ubiquinone-8 [cytosol] | several | - | - | -
Respiratory nitrate reductase, periplasmic (Ubiquinol), periplasmatic | Nitrate [periplasm] + Ubiquinol-8 [cytosol] → H2O [periplasm] + Nitrite [periplasm] + Ubiquinone-8 [cytosol] | several | - | - | -

Genes: ECP030186713_RS05655, ECP030186713_RS05650, ECP030186713_RS05660, ECP030186713_RS05860, ECP030186713_RS22655, ECP030186713_RS16850, ECP030186713_RS06055, ECP030186713_RS16835, ECP030186713_RS06060, ECP030186713_RS06775, ECP030186713_RS23460